Folate biosynthesis in an organism or community that the file does not name
Subsystem of SRR9222262.asm1 (Gibbons-Lab/2021_microbiome_course_data), a genome-scale metabolic model of an organism or community that the file does not name. It holds 6 reactions and 3 genes.
The model file names no subsystems; reactions are grouped by the subsystem or pathway that their identifiers have in BiGG, VMH, KEGG or MetaCyc, so a group may be only a fragment of its pathway.

1. DACL
   4-aminobenzoate-glutamate + H2O + H+ <-> 4-Aminobenzoate + D-Glutamate  (cytosol)

2. Dihydropteroate synthase (DHPS)
   2 Amino 4 hydroxy 6 hydroxymethyl 7 8 dihydropteridine + 4-Aminobenzoate -> Dihydropteroate + H2O  (cytosol)
   Genes: k141_53_230

3. Dihydrofolate:NAD+ oxidoreductase (DHFOR), EC 1.5.1.3
   Folate + H+ + NADH -> 7,8-Dihydrofolate + NAD+  (cytosol)
   Genes: k141_21_244

4. Dihydroneopterin aldolase (DHNPA_1)
   Dihydroneopterin -> 2 Amino 4 hydroxy 6 hydroxymethyl 7 8 dihydropteridine + Glycolaldehyde  (cytosol)
   Genes: k141_77_37

5. 5,6,7,8-Tetrahydrofolate:NAD+ oxidoreductase (THFOR1), EC 1.5.1.3
   Folate + 2 H+ + 2 NADH -> 2 NAD+ + 5,6,7,8-Tetrahydrofolate  (cytosol)
   Genes: k141_21_244

6. 5,6,7,8-Tetrahydrofolate:NADP+ oxidoreductase (THFOR2), EC 1.5.1.3
   Folate + 2 H+ + 2 NADPH -> 2 NADP+ + 5,6,7,8-Tetrahydrofolate  (cytosol)
   Genes: k141_21_244

Genes: k141_21_244, k141_77_37, k141_53_230